Cardiolipin Biosynthesis CL(20:4(5Z,8Z,11Z,14Z)/22:5(7Z,10Z,13Z,16Z,19Z)/22:5(4Z,7Z,10Z,13Z,16Z)/16:1(9Z)) (SMP0095239, PW096260)

Organism: Rattus norvegicus
Category: Metabolic

Description:
Cardiolipin (CL) is an important component of the inner mitochondrial membrane where it constitutes about 20% of the total lipid composition. It is essential for the optimal function of numerous enzymes that are involved in mitochondrial energy metabolism (Wikipedia). Cardiolipin biosynthesis occurs mainly in the mitochondria, but there also exists an alternative synthesis route for CDP-diacylglycerol that takes place in the endoplasmic reticulum. This second route may supplement this pathway. All membrane-localized enzymes are coloured dark green in the image. First, dihydroxyacetone phosphate (or glycerone phosphate) from glycolysis is used by the cytosolic enzyme glycerol-3-phosphate dehydrogenase [NAD(+)] to synthesize sn-glycerol 3-phosphate. Second, the mitochondrial outer membrane enzyme glycerol-3-phosphate acyltransferase esterifies an acyl-group to the sn-1 position of sn-glycerol 3-phosphate to form 1-acyl-sn-glycerol 3-phosphate (lysophosphatidic acid or LPA). Third, the enzyme 1-acyl-sn-glycerol-3-phosphate acyltransferase converts LPA into phosphatidic acid (PA or 1,2-diacyl-sn-glycerol 3-phosphate) by esterifying an acyl-group to the sn-2 position of the glycerol backbone. PA is then transferred to the inner mitochondrial membrane to continue cardiolipin synthesis. Fourth, magnesium-dependent phosphatidate cytidylyltransferase catalyzes the conversion of PA into CDP-diacylglycerol. Fifth, CDP-diacylglycerol--glycerol-3-phosphate 3-phosphatidyltransferase synthesizes phosphatidylglycerophosphate (PGP). Sixth, phosphatidylglycerophosphatase and protein-tyrosine phosphatase dephosphorylates PGP to form phosphatidylglycerol (PG). Last, cardiolipin synthase catalyzes the synthesis of cardiolipin by transferring a phosphatidyl group from a second CDP-diacylglycerol to PG. It requires a divalent metal cation cofactor.

Reactions:
1. NADH + Dihydroxyacetone phosphate + Hydrogen Ion => NAD + Glycerol 3-phosphate; catalyst: Glycerol-3-phosphate dehydrogenase [NAD(+)], cytoplasmic (Gpd1l)
2. Arachidonyl-CoA + Glycerol 3-phosphate => Coenzyme A + LPA(20:4(5Z,8Z,11Z,14Z)/0:0); catalyst: Glycerol-3-phosphate acyltransferase 2, mitochondrial (Gpat2)
3. Clupanodonoyl-CoA + LPA(20:4(5Z,8Z,11Z,14Z)/0:0) => Coenzyme A + PA(20:4(5Z,8Z,11Z,14Z)/22:5(7Z,10Z,13Z,16Z,19Z)); catalyst: 1-acylglycerol-3-phosphate O-acyltransferase 1
4. Transport: PA(20:4(5Z,8Z,11Z,14Z)/22:5(7Z,10Z,13Z,16Z,19Z)) [Mitochondrial Outer Membrane] => PA(20:4(5Z,8Z,11Z,14Z)/22:5(7Z,10Z,13Z,16Z,19Z)) [Mitochondrial Inner Membrane]
5. Cytidine triphosphate + PA(20:4(5Z,8Z,11Z,14Z)/22:5(7Z,10Z,13Z,16Z,19Z)) => CDP-DG(20:4(5Z,8Z,11Z,14Z)/22:5(7Z,10Z,13Z,16Z,19Z)) + Pyrophosphate; catalyst: Phosphatidate cytidylyltransferase (Cds2); EC 2.7.7.41
6. CDP-DG(20:4(5Z,8Z,11Z,14Z)/22:5(7Z,10Z,13Z,16Z,19Z)) + Glycerol 3-phosphate => Cytidine monophosphate + PGP(20:4(5Z,8Z,11Z,14Z)/22:5(7Z,10Z,13Z,16Z,19Z)); catalyst: CDP-diacylglycerol--glycerol-3-phosphate 3-phosphatidyltransferase (Pgs1); EC 2.7.8.5
7. PGP(20:4(5Z,8Z,11Z,14Z)/22:5(7Z,10Z,13Z,16Z,19Z)) + Water => PG(20:4(5Z,8Z,11Z,14Z)/22:5(7Z,10Z,13Z,16Z,19Z)) + Phosphate; catalyst: Phosphatidylglycerophosphatase and protein-tyrosine phosphatase 1 (Ptpmt1)
8. PG(20:4(5Z,8Z,11Z,14Z)/22:5(7Z,10Z,13Z,16Z,19Z)) + CDP-DG(22:5(4Z,7Z,10Z,13Z,16Z)/16:1(9Z)) => Cytidine monophosphate + CL(20:4(5Z,8Z,11Z,14Z)/22:5(7Z,10Z,13Z,16Z,19Z)/22:5(4Z,7Z,10Z,13Z,16Z)/16:1(9Z)); catalyst: Cardiolipin synthase (CMP-forming) (Crls1)

Linked pathways:
Glycolysis via Dihydroxyacetone phosphate

Proteins:
Phosphatidate cytidylyltransferase (Cds2, G3V8W2); Phosphatidylglycerophosphatase and protein-tyrosine phosphatase 1 (Ptpmt1, G3V7B6); CDP-diacylglycerol--glycerol-3-phosphate 3-phosphatidyltransferase (Pgs1, D4A5W8); Cardiolipin synthase (CMP-forming) (Crls1, Q5U2V5); Glycerol-3-phosphate dehydrogenase [NAD(+)] (Gpd1l, D3ZAP9); Glycerol-3-phosphate acyltransferase 2, mitochondrial (Gpat2, D3ZI76); 1-acylglycerol-3-phosphate O-acyltransferase 1

Metabolites:
Arachidonyl-CoA; CDP-DG(20:4(5Z,8Z,11Z,14Z)/22:5(7Z,10Z,13Z,16Z,19Z)); CDP-DG(22:5(4Z,7Z,10Z,13Z,16Z)/16:1(9Z)); CL(20:4(5Z,8Z,11Z,14Z)/22:5(7Z,10Z,13Z,16Z,19Z)/22:5(4Z,7Z,10Z,13Z,16Z)/16:1(9Z)); Clupanodonoyl-CoA; Coenzyme A; Cytidine monophosphate; Cytidine triphosphate; Dihydroxyacetone phosphate; Glycerol 3-phosphate; Hydrogen Ion; LPA(20:4(5Z,8Z,11Z,14Z)/0:0); NAD; NADH; PA(20:4(5Z,8Z,11Z,14Z)/22:5(7Z,10Z,13Z,16Z,19Z)); PG(20:4(5Z,8Z,11Z,14Z)/22:5(7Z,10Z,13Z,16Z,19Z)); PGP(20:4(5Z,8Z,11Z,14Z)/22:5(7Z,10Z,13Z,16Z,19Z)); Phosphate; Pyrophosphate; Water